Sulfur cycle - Avibacterium volantium
KEGG pathway avt01320
Organism: Avibacterium volantium (Prokaryotes > Bacteria > other Gammaproteobacteria > Avibacterium)
The steps and any description are KEGG's general ones. This genome's genes are matched to them by orthology.
Class: Pathway map

Sulfur is one of the six most common chemical elements CHNOPS that constitute living organisms. This map shows a biogeochemical cycle of sulfur compounds and how different microorganisms are responsible for chemical transformations under different environments including atmospheric, hydrospheric and lithospheric environments. Details of chemical reactions and responsible enzymes are shown in map00920 for Sulfur metabolism. Here chemical transformations are represented by KEGG modules, including sulfur reduction from elemental sulfur to hydrogen sulfide by sulfur-reducing bacteria and archaea, sulfide oxidation from hydrogen sulfide to elemental sulfur by sulfur-oxidizing phototrophs, sulfur oxidataion from thiosulfate to sulfate by sulfur-oxidizing chemotrophs, dissimilatory sulfate reduction by sulfate-reducing bacteria and archaea, and assimilatory sulfate reduction by both prokaryotes and eukaryotes excluding animals.

Reactions:
* Hydrogen sulfide => L-Cysteine. O-Acetyl-L-serine + Hydrogen sulfide <=> L-Cysteine + Acetate (R00897, EC 2.5.1.47). Catalysed by cysteine synthase: cysK (NCTC3438_02151).

Modules complete in this genome:
* Cysteine biosynthesis, serine => cysteine (M00021)
